Lysine biosynthesis in Haemophilus influenzae (strain R2866)
Subsystem of Path2Models BMID000000142596, a genome-scale metabolic model of Haemophilus influenzae (strain R2866). It holds 13 reactions and 10 genes.
The model assigns no subsystems; reactions are grouped by the KEGG pathway of their KEGG reaction, so a group may be only a fragment of its pathway. Arrows are two-way because the pipeline did not curate directions.

1. ATP:L-aspartate 4-phosphotransferase, EC 2.7.2.4
   ATP + L-aspartate(1-) ⇌ 4-phosphonato-L-aspartic acid(2-) + ADP  (intracellular)
   Genes: R2866_0512

2. L-Aspartate-4-semialdehyde:NADP+ oxidoreductase (phosphorylating), EC 1.2.1.11
   H(+) + 4-phosphonato-L-aspartic acid(2-) + NADPH ⇌ L-aspartate 4-semialdehyde + NADP(+) + phosphate  (intracellular)
   Genes: R2866_1833

3. L-Homoserine:NAD+ oxidoreductase, EC 1.1.1.3
   H(+) + NADH(2-) + L-aspartate 4-semialdehyde ⇌ L-homoserine zwitterion + NAD(+)  (intracellular)
   Genes: R2866_0512

4. L-homoserine:NADP+ oxidoreductase, EC 1.1.1.3
   H(+) + L-aspartate 4-semialdehyde + NADPH ⇌ L-homoserine zwitterion + NADP(+)  (intracellular)
   Genes: R2866_0512

5. 2,3,4,5-Tetrahydrodipicolinate:NADP+ oxidoreductase, EC 1.3.1.26
   H(+) + NADPH + (S)-2,3-dihydrodipicolinate ⇌ (S)-2,3,4,5-tetrahydrodipicolinate(2-) + NADP(+)  (intracellular)
   Genes: R2866_0890

6. 2,3,4,5-Tetrahydrodipicolinate:NAD+ oxidoreductase, EC 1.3.1.26
   H(+) + NADH(2-) + (S)-2,3-dihydrodipicolinate ⇌ (S)-2,3,4,5-tetrahydrodipicolinate(2-) + NAD(+)  (intracellular)
   Genes: R2866_0890

7. Succinyl-CoA:2,3,4,5-tetrahydropyridine-2,6-dicarboxylate N-succinyltransferase, EC 2.3.1.117
   H2O + (S)-2,3,4,5-tetrahydrodipicolinate(2-) + succinyl-CoA(5-) ⇌ CoA + L-2-succinylamino-6-oxoheptanedioate(3-)  (intracellular)
   Genes: R2866_1173

8. L-aspartate-4-semialdehyde hydro-lyase [adding pyruvate and cyclizing; (2S,4S)-4-hydroxy-2,3,4,5-tetrahydrodipicolinate-forming], EC 4.3.3.-, 4.3.3.7
   pyruvate + L-aspartate 4-semialdehyde ⇌ H(+) + H2O + (4S)-4-hydroxy-2,3,4,5-tetrahydro-(2S)-dipicolinate  (intracellular)
   Genes: R2866_0330

9. UDP-N-acetylmuramoyl-L-alanyl-D-glutamyl-meso-2,6-diaminoheptanedioate:D-alanyl-D-alanine ligase(ADP-forming), EC 6.3.2.10, 6.3.2.15
   H(+) + UDP-N-acetylmuramoyl-L-alanyl-D-glutamyl-6-carboxy-L-lysyl-D-alanyl-D-alanine + ADP + phosphate ⇌ UDP-N-acetylmuramoyl-L-alanyl-D-gamma-glutamyl-meso-2,6-diaminoheptanedioate(4-) + ATP + D-alanyl-D-alanine  (intracellular)
   Genes: R2866_1267

10. UDP-N-acetylmuramoyl-L-alanyl-D-glutamate:(L)-meso-2,6-diaminoheptanedioate gamma-ligase (ADP-forming), EC 6.3.2.13
   H(+) + UDP-N-acetylmuramoyl-L-alanyl-D-gamma-glutamyl-meso-2,6-diaminoheptanedioate(4-) + ADP + phosphate ⇌ ATP + meso-2,6-diaminopimelic acid dizwitterion + UDP-N-acetylmuramoyl-L-alanyl-D-glutamate(4-)  (intracellular)
   Genes: R2866_1268

11. LL-2,6-Diaminoheptanedioate 2-epimerase, EC 5.1.1.7
   (2S,6S)-2,6-diaminopimelic acid dizwitterion ⇌ meso-2,6-diaminopimelic acid dizwitterion  (intracellular)
   Genes: R2866_1646

12. meso-2,6-diaminoheptanedioate carboxy-lyase (L-lysine-forming), EC 4.1.1.20
   H(+) + meso-2,6-diaminopimelic acid dizwitterion ⇌ CO(2) + L-lysinium(1+)  (intracellular)
   Genes: R2866_1666

13. N-Succinyl-LL-2,6-diaminoheptanedioate amidohydrolase, EC 3.5.1.18
   succinate(2-) + (2S,6S)-2,6-diaminopimelic acid dizwitterion ⇌ N-(3-carboxylatopropionyl)-LL-2,6-diaminopimelate(2-) + H2O  (intracellular)
   Genes: R2866_0500

Genes: R2866_0512, R2866_1833, R2866_1267, R2866_0330, R2866_0890, R2866_1173, R2866_0500, R2866_1646, R2866_1666, R2866_1268